TRANSPORT, EXTRACELLULAR in an organism or community that the file does not name (part 5 of 6)
Subsystem of Reduced_model_CF_ZeLa_P4_Bio146 (LewisLabUCSD/iCHO3K), a genome-scale metabolic model of an organism or community that the file does not name. It holds 855 reactions and 194 genes.

574. Y+LAT2 Utilized transport
   l-tryptophan [cytosol] + sodium [extracellular space] + l-phenylalanine [extracellular space] => l-phenylalanine [cytosol] + sodium [cytosol] + l-tryptophan [extracellular space]
   Genes: Slc7a6 and Slc3a2

575. Y+LAT2 Utilized transport
   l-phenylalanine [cytosol] + sodium [extracellular space] + l-proline [extracellular space] => l-proline [cytosol] + sodium [cytosol] + l-phenylalanine [extracellular space]
   Genes: Slc7a6 and Slc3a2

576. Y+LAT2 Utilized transport
   l-tyrosine [cytosol] + sodium [extracellular space] + l-phenylalanine [extracellular space] => l-phenylalanine [cytosol] + sodium [cytosol] + l-tyrosine [extracellular space]
   Genes: Slc7a6 and Slc3a2

577. Y+LAT2 Utilized transport
   l-phenylalanine [cytosol] + sodium [extracellular space] + l-valine [extracellular space] => l-valine [cytosol] + sodium [cytosol] + l-phenylalanine [extracellular space]
   Genes: Slc7a6 and Slc3a2

578. Y+LAT2 Utilized transport
   l-proline [cytosol] + sodium [extracellular space] + l-phenylalanine [extracellular space] => l-phenylalanine [cytosol] + sodium [cytosol] + l-proline [extracellular space]
   Genes: Slc7a6 and Slc3a2

579. Y+LAT2 Utilized transport
   l-phenylalanine [cytosol] + sodium [extracellular space] + l-threonine [extracellular space] => l-threonine [cytosol] + sodium [cytosol] + l-phenylalanine [extracellular space]
   Genes: Slc7a6 and Slc3a2

580. Y+LAT2 Utilized transport
   l-valine [cytosol] + sodium [extracellular space] + l-phenylalanine [extracellular space] => l-phenylalanine [cytosol] + sodium [cytosol] + l-valine [extracellular space]
   Genes: Slc7a6 and Slc3a2

581. Amino Acid-Polyamine-Organocation (APC) TCDB:2.A.3.8.15
   ornithine [extracellular space] + l-phenylalanine [cytosol] => ornithine [cytosol] + l-phenylalanine [extracellular space]
   Genes: (Slc7a6 or Slc7a9) and Slc3a2

582. Y+LAT2 Utilized transport
   ornithine [cytosol] + sodium [extracellular space] + l-methionine [extracellular space] => ornithine [extracellular space] + l-methionine [cytosol] + sodium [cytosol]
   Genes: Slc7a6 and Slc3a2

583. Amino Acid-Polyamine-Organocation (APC) TCDB:2.A.3.8.15
   ornithine [extracellular space] + l-tryptophan [cytosol] => ornithine [cytosol] + l-tryptophan [extracellular space]
   Genes: (Slc7a6 or Slc7a9) and Slc3a2

584. Y+LAT2 Utilized transport
   ornithine [cytosol] + sodium [extracellular space] + l-tryptophan [extracellular space] => ornithine [extracellular space] + l-tryptophan [cytosol] + sodium [cytosol]
   Genes: Slc7a6 and Slc3a2

585. Amino Acid-Polyamine-Organocation (APC) TCDB:2.A.3.8.15
   ornithine [extracellular space] + l-tyrosine [cytosol] => ornithine [cytosol] + l-tyrosine [extracellular space]
   Genes: (Slc7a6 or Slc7a9) and Slc3a2

586. Y+LAT2 Utilized transport
   ornithine [cytosol] + sodium [extracellular space] + l-phenylalanine [extracellular space] => ornithine [extracellular space] + l-phenylalanine [cytosol] + sodium [cytosol]
   Genes: Slc7a6 and Slc3a2

587. Amino Acid-Polyamine-Organocation (APC) TCDB:2.A.3.8.15
   ornithine [extracellular space] + l-proline [cytosol] => ornithine [cytosol] + l-proline [extracellular space]
   Genes: (Slc7a6 or Slc7a9) and Slc3a2

588. Y+LAT2 Utilized transport
   ornithine [cytosol] + sodium [extracellular space] + l-tyrosine [extracellular space] => ornithine [extracellular space] + l-tyrosine [cytosol] + sodium [cytosol]
   Genes: Slc7a6 and Slc3a2

589. Amino Acid-Polyamine-Organocation (APC) TCDB:2.A.3.8.15
   ornithine [extracellular space] + l-valine [cytosol] => ornithine [cytosol] + l-valine [extracellular space]
   Genes: (Slc7a6 or Slc7a9) and Slc3a2

590. Y+LAT2 Utilized transport
   ornithine [cytosol] + sodium [extracellular space] + l-proline [extracellular space] => ornithine [extracellular space] + l-proline [cytosol] + sodium [cytosol]
   Genes: Slc7a6 and Slc3a2

591. Amino Acid-Polyamine-Organocation (APC) TCDB:2.A.3.8.15
   ornithine [extracellular space] + l-threonine [cytosol] => ornithine [cytosol] + l-threonine [extracellular space]
   Genes: (Slc7a6 or Slc7a9) and Slc3a2

592. Y+LAT2 Utilized transport
   ornithine [cytosol] + sodium [extracellular space] + l-valine [extracellular space] => ornithine [extracellular space] + l-valine [cytosol] + sodium [cytosol]
   Genes: Slc7a6 and Slc3a2

593. Amino Acid-Polyamine-Organocation (APC) TCDB:2.A.3.8.15
   ornithine [extracellular space] + l-homoserine [cytosol] => ornithine [cytosol] + l-homoserine [extracellular space]
   Genes: (Slc7a6 or Slc7a9) and Slc3a2

594. Y+LAT2 Utilized transport
   ornithine [cytosol] + sodium [extracellular space] + l-threonine [extracellular space] => ornithine [extracellular space] + l-threonine [cytosol] + sodium [cytosol]
   Genes: Slc7a6 and Slc3a2

595. L-serine/L-threonine Na-dependent exchange (Ser-L in)
   l-threonine [cytosol] + sodium [extracellular space] + l-serine [extracellular space] => l-serine [cytosol] + sodium [cytosol] + l-threonine [extracellular space]
   Genes: Slc1a5

596. Amino Acid-Polyamine-Organocation (APC) TCDB:2.A.3.8.1
   l-valine [cytosol] + l-serine [extracellular space] <=> l-serine [cytosol] + l-valine [extracellular space]
   Genes: Slc7a5

597. Amino Acid-Polyamine-Organocation (APC) TCDB:2.A.3.8.1
   l-threonine [cytosol] + l-serine [extracellular space] <=> l-serine [cytosol] + l-threonine [extracellular space]
   Genes: Slc7a5

598. Y+LAT2 Utilized transport
   l-serine [cytosol] + sodium [extracellular space] + l-tryptophan [extracellular space] => l-tryptophan [cytosol] + sodium [cytosol] + l-serine [extracellular space]
   Genes: Slc7a6 and Slc3a2

599. Y+LAT2 Utilized transport
   l-tryptophan [cytosol] + sodium [extracellular space] + l-serine [extracellular space] => l-serine [cytosol] + sodium [cytosol] + l-tryptophan [extracellular space]
   Genes: Slc7a6 and Slc3a2

600. Y+LAT2 Utilized transport
   l-serine [cytosol] + sodium [extracellular space] + l-tyrosine [extracellular space] => l-tyrosine [cytosol] + sodium [cytosol] + l-serine [extracellular space]
   Genes: Slc7a6 and Slc3a2

601. Y+LAT2 Utilized transport
   l-tyrosine [cytosol] + sodium [extracellular space] + l-serine [extracellular space] => l-serine [cytosol] + sodium [cytosol] + l-tyrosine [extracellular space]
   Genes: Slc7a6 and Slc3a2

602. Y+LAT2 Utilized transport
   l-serine [cytosol] + sodium [extracellular space] + l-proline [extracellular space] => l-proline [cytosol] + sodium [cytosol] + l-serine [extracellular space]
   Genes: Slc7a6 and Slc3a2

603. Amino Acid-Polyamine-Organocation (APC) TCDB:2.A.3.8.1
   l-proline [cytosol] + l-tyrosine [extracellular space] <=> l-tyrosine [cytosol] + l-proline [extracellular space]
   Genes: Slc7a5

604. Amino Acid-Polyamine-Organocation (APC) TCDB:2.A.3.8.1
   l-valine [cytosol] + l-proline [extracellular space] <=> l-proline [cytosol] + l-valine [extracellular space]
   Genes: Slc7a5 and Slc3a2

605. Amino Acid-Polyamine-Organocation (APC) TCDB:2.A.3.8.1
   l-threonine [cytosol] + l-proline [extracellular space] <=> l-proline [cytosol] + l-threonine [extracellular space]
   Genes: Slc7a5 and Slc3a2

606. Y+LAT2 Utilized transport
   l-proline [cytosol] + sodium [extracellular space] + l-serine [extracellular space] => l-serine [cytosol] + sodium [cytosol] + l-proline [extracellular space]
   Genes: Slc7a6 and Slc3a2

607. Y+LAT2 Utilized transport
   l-tryptophan [cytosol] + sodium [extracellular space] + l-proline [extracellular space] => l-proline [cytosol] + sodium [cytosol] + l-tryptophan [extracellular space]
   Genes: Slc7a6 and Slc3a2

608. Y+LAT2 Utilized transport
   l-proline [cytosol] + sodium [extracellular space] + l-tryptophan [extracellular space] => l-tryptophan [cytosol] + sodium [cytosol] + l-proline [extracellular space]
   Genes: Slc7a6 and Slc3a2

609. Y+LAT2 Utilized transport
   l-tyrosine [cytosol] + sodium [extracellular space] + l-proline [extracellular space] => l-proline [cytosol] + sodium [cytosol] + l-tyrosine [extracellular space]
   Genes: Slc7a6 and Slc3a2

610. Y+LAT2 Utilized transport
   l-proline [cytosol] + sodium [extracellular space] + l-tyrosine [extracellular space] => l-tyrosine [cytosol] + sodium [cytosol] + l-proline [extracellular space]
   Genes: Slc7a6 and Slc3a2

611. Y+LAT2 Utilized transport
   l-valine [cytosol] + sodium [extracellular space] + l-proline [extracellular space] => l-proline [cytosol] + sodium [cytosol] + l-valine [extracellular space]
   Genes: Slc7a6 and Slc3a2

612. Y+LAT2 Utilized transport
   l-proline [cytosol] + sodium [extracellular space] + l-valine [extracellular space] => l-valine [cytosol] + sodium [cytosol] + l-proline [extracellular space]
   Genes: Slc7a6 and Slc3a2

613. Y+LAT2 Utilized transport
   l-threonine [cytosol] + sodium [extracellular space] + l-proline [extracellular space] => l-proline [cytosol] + sodium [cytosol] + l-threonine [extracellular space]
   Genes: Slc7a6 and Slc3a2

614. Y+LAT2 Utilized transport
   l-proline [cytosol] + sodium [extracellular space] + l-threonine [extracellular space] => l-threonine [cytosol] + sodium [cytosol] + l-proline [extracellular space]
   Genes: Slc7a6 and Slc3a2

615. Amino Acid-Polyamine-Organocation (APC) TCDB:2.A.3.8.1
   l-threonine [cytosol] + l-tryptophan [extracellular space] <=> l-tryptophan [cytosol] + l-threonine [extracellular space]
   Genes: Slc7a5

616. L-threonine via sodium symport
   sodium [extracellular space] + l-threonine [extracellular space] => l-threonine [cytosol] + sodium [cytosol]
   Genes: Slc38a1 or Slc38a2 or Slc38a4

617. Amino Acid-Polyamine-Organocation (APC) TCDB:2.A.3.8.1
   l-threonine [cytosol] + l-tyrosine [extracellular space] <=> l-tyrosine [cytosol] + l-threonine [extracellular space]
   Genes: Slc7a5

618. Amino Acid-Polyamine-Organocation (APC) TCDB:2.A.3.8.1
   l-threonine [cytosol] + l-valine [extracellular space] <=> l-valine [cytosol] + l-threonine [extracellular space]
   Genes: Slc7a5 and Slc3a2

619. Y+LAT2 Utilized transport
   l-tryptophan [cytosol] + sodium [extracellular space] + l-threonine [extracellular space] => l-threonine [cytosol] + sodium [cytosol] + l-tryptophan [extracellular space]
   Genes: Slc7a6 and Slc3a2

620. Y+LAT2 Utilized transport
   l-threonine [cytosol] + sodium [extracellular space] + l-tryptophan [extracellular space] => l-tryptophan [cytosol] + sodium [cytosol] + l-threonine [extracellular space]
   Genes: Slc7a6 and Slc3a2

621. Y+LAT2 Utilized transport
   l-tyrosine [cytosol] + sodium [extracellular space] + l-threonine [extracellular space] => l-threonine [cytosol] + sodium [cytosol] + l-tyrosine [extracellular space]
   Genes: Slc7a6 and Slc3a2

622. Y+LAT2 Utilized transport
   l-threonine [cytosol] + sodium [extracellular space] + l-phenylalanine [extracellular space] => l-phenylalanine [cytosol] + sodium [cytosol] + l-threonine [extracellular space]
   Genes: Slc7a6 and Slc3a2

623. Y+LAT2 Utilized transport
   l-valine [cytosol] + sodium [extracellular space] + l-threonine [extracellular space] => l-threonine [cytosol] + sodium [cytosol] + l-valine [extracellular space]
   Genes: Slc7a6 and Slc3a2

624. Y+LAT2 Utilized transport
   l-threonine [cytosol] + sodium [extracellular space] + l-tyrosine [extracellular space] => l-tyrosine [cytosol] + sodium [cytosol] + l-threonine [extracellular space]
   Genes: Slc7a6 and Slc3a2

625. Y+LAT2 Utilized transport
   l-lysinium(1+) [cytosol] + sodium [extracellular space] + l-threonine [extracellular space] => l-threonine [cytosol] + sodium [cytosol] + l-lysinium(1+) [extracellular space]
   Genes: Slc7a6 and Slc3a2

626. Amino Acid-Polyamine-Organocation (APC) TCDB:2.A.3.8.15
   l-proline [cytosol] + l-lysinium(1+) [extracellular space] => l-lysinium(1+) [cytosol] + l-proline [extracellular space]
   Genes: (Slc7a6 or Slc7a9) and Slc3a2

627. Amino Acid-Polyamine-Organocation (APC) TCDB:2.A.3.8.15
   l-valine [cytosol] + l-lysinium(1+) [extracellular space] => l-lysinium(1+) [cytosol] + l-valine [extracellular space]
   Genes: (Slc7a6 or Slc7a9) and Slc3a2

628. Amino Acid-Polyamine-Organocation (APC) TCDB:2.A.3.8.1
   l-valine [cytosol] + l-tryptophan [extracellular space] <=> l-tryptophan [cytosol] + l-valine [extracellular space]
   Genes: Slc7a5

629. Amino Acid-Polyamine-Organocation (APC) TCDB:2.A.3.8.1
   l-tyrosine [cytosol] + l-tryptophan [extracellular space] <=> l-tryptophan [cytosol] + l-tyrosine [extracellular space]
   Genes: Slc7a5

630. Y+LAT2 Utilized transport
   l-tryptophan [cytosol] + sodium [extracellular space] + l-tyrosine [extracellular space] => l-tyrosine [cytosol] + sodium [cytosol] + l-tryptophan [extracellular space]
   Genes: Slc7a6 and Slc3a2

631. Y+LAT2 Utilized transport
   l-tyrosine [cytosol] + sodium [extracellular space] + l-tryptophan [extracellular space] => l-tryptophan [cytosol] + sodium [cytosol] + l-tyrosine [extracellular space]
   Genes: Slc7a6 and Slc3a2

632. Y+LAT2 Utilized transport
   l-tryptophan [cytosol] + sodium [extracellular space] + l-valine [extracellular space] => l-valine [cytosol] + sodium [cytosol] + l-tryptophan [extracellular space]
   Genes: Slc7a6 and Slc3a2

633. Y+LAT2 Utilized transport
   l-valine [cytosol] + sodium [extracellular space] + l-tryptophan [extracellular space] => l-tryptophan [cytosol] + sodium [cytosol] + l-valine [extracellular space]
   Genes: Slc7a6 and Slc3a2

634. Amino Acid-Polyamine-Organocation (APC) TCDB:2.A.3.8.1
   l-valine [cytosol] + l-tyrosine [extracellular space] <=> l-tyrosine [cytosol] + l-valine [extracellular space]
   Genes: Slc7a5

635. Y+LAT2 Utilized transport
   l-tyrosine [cytosol] + sodium [extracellular space] + l-valine [extracellular space] => l-valine [cytosol] + sodium [cytosol] + l-tyrosine [extracellular space]
   Genes: Slc7a6 and Slc3a2

636. Y+LAT2 Utilized transport
   l-valine [cytosol] + sodium [extracellular space] + l-tyrosine [extracellular space] => l-tyrosine [cytosol] + sodium [cytosol] + l-valine [extracellular space]
   Genes: Slc7a6 and Slc3a2

637. Y+LAT2 Utilized transport
   l-serine [cytosol] + sodium [extracellular space] + l-valine [extracellular space] => l-valine [cytosol] + sodium [cytosol] + l-serine [extracellular space]
   Genes: Slc7a6 and Slc3a2

638. Y+LAT2 Utilized transport
   l-valine [cytosol] + sodium [extracellular space] + l-serine [extracellular space] => l-serine [cytosol] + sodium [cytosol] + l-valine [extracellular space]
   Genes: Slc7a6 and Slc3a2

639. Y+LAT2 Utilized transport
   l-threonine [cytosol] + sodium [extracellular space] + l-valine [extracellular space] => l-valine [cytosol] + sodium [cytosol] + l-threonine [extracellular space]
   Genes: Slc7a6 and Slc3a2

640. Y+LAT2 Utilized transport
   l-histidine [cytosol] + sodium [extracellular space] + l-threonine [extracellular space] => l-threonine [cytosol] + sodium [cytosol] + l-histidine [extracellular space]
   Genes: Slc7a6 and Slc3a2

641. Amino Acid-Polyamine-Organocation (APC) TCDB:2.A.3.8.15
   l-threonine [cytosol] + l-lysinium(1+) [extracellular space] => l-lysinium(1+) [cytosol] + l-threonine [extracellular space]
   Genes: (Slc7a6 or Slc7a9) and Slc3a2

642. Amino Acid-Polyamine-Organocation (APC) TCDB:2.A.3.8.15
   l-threonine [cytosol] + l-argininium(1+) [extracellular space] => l-argininium(1+) [cytosol] + l-threonine [extracellular space]
   Genes: (Slc7a6 or Slc7a9) and Slc3a2

643. Amino Acid-Polyamine-Organocation (APC) TCDB:2.A.3.8.15
   l-valine [cytosol] + l-argininium(1+) [extracellular space] => l-argininium(1+) [cytosol] + l-valine [extracellular space]
   Genes: (Slc7a6 or Slc7a9) and Slc3a2

644. keratan sulfate II (core2) transport, golgi to extracellular
   keratan sulfate ii (core 2-linked) [Golgi apparatus] => keratan sulfate ii (core 2-linked) [extracellular space]

645. keratan sulfate II (core4) transport, golgi to extracellular
   keratan sulfate ii (core 4-linked) [Golgi apparatus] => keratan sulfate ii (core 4-linked) [extracellular space]

646. keratan sulfate I transport, golgi to extracellular
   keratan sulfate i [Golgi apparatus] => keratan sulfate i [extracellular space]

647. lactose transport from Golgi to extracellular (via vesicle)
   lactose c12h22o11 [Golgi apparatus] => lactose c12h22o11 [extracellular space]

648. mannose transport (uniport)
   d-mannose [extracellular space] <=> d-mannose [cytosol]
   Genes: Slc2a1 or Slc2a2 or LOC100770570

649. Na+/K+ exchanging ATPase, EC 3.6.3.9
   atp c10h12n5o13p3 [cytosol] + h2o [cytosol] + 3 sodium [cytosol] + 2 potassium [extracellular space] => H+ [cytosol] + phosphate [cytosol] + adp c10h12n5o10p2 [cytosol] + 3 sodium [extracellular space] + 2 potassium [cytosol]
   Genes: (Atp1b1 and Atp1a3) or (Atp1b1 and Atp1a4) or (Atp1b1 and Atp1a2) or (Atp1b1 and Atp1a1) or (Atp1b2 and Atp1a3) or (Atp1b2 and Atp1a4) or (Atp1b2 and Atp1a2) or (Atp1b2 and Atp1a1) or (Atp1b3 and Atp1a3) or (Atp1b3 and Atp1a4) or (Atp1b3 and Atp1a2) or (Atp1b3 and Atp1a1)

650. oagd3 hs transport
   9-o-acetylated gd3 [cytosol] <=> 9-o-acetylated gd3 [extracellular space]

651. Transport of 1-Alkyl 2-Acteylglycerol 3-Phosphocholine
   atp c10h12n5o13p3 [cytosol] + h2o [cytosol] + 1-alkyl 2-acteylglycerol 3-phosphocholine [cytosol] => H+ [cytosol] + phosphate [cytosol] + adp c10h12n5o10p2 [cytosol] + 1-alkyl 2-acteylglycerol 3-phosphocholine [extracellular space]
   Genes: Abcb4 or Abca1 or Atp8b1 or Atp8b2 or Atp10a

652. Phosphatidylglycerol Transport by ABCa3
   atp c10h12n5o13p3 [cytosol] + h2o [cytosol] + phosphatidylglycerol(1-) [cytosol] => H+ [cytosol] + phosphate [cytosol] + adp c10h12n5o10p2 [cytosol] + phosphatidylglycerol(1-) [extracellular space]
   Genes: Abca3

653. Transport of Phenylpyruvate via Proton Symport
   H+ [extracellular space] + keto-phenylpyruvate [extracellular space] <=> H+ [cytosol] + phenylpyruvate [cytosol]
   Genes: Slc16a1 or Slc16a7 or Slc16a3

654. phosphate transport in/out via Na+ symporter
   1.5 sodium [extracellular space] + phosphate [extracellular space] <=> phosphate [cytosol] + 1.5 sodium [cytosol]
   Genes: Slc20a1 or Slc20a2

655. phosphate transport in/out via two Na+ symporter
   2 sodium [extracellular space] + phosphate [extracellular space] <=> phosphate [cytosol] + 2 sodium [cytosol]
   Genes: Slc34a3 or Slc20a2 or Slc20a1

656. pyruvate reversible transport via proton symport
   H+ [extracellular space] + pyruvate [extracellular space] <=> H+ [cytosol] + pyruvate [cytosol]
   Genes: Slc16a3 or Slc16a7 or Slc16a1

657. Acetoacetate/Pyruvate extracellular transport
   acetoacetate [cytosol] + pyruvate [extracellular space] <=> pyruvate [cytosol] + acetoacetate [extracellular space]
   Genes: Slc16a1

658. acetoacetate transport via proton symport
   H+ [extracellular space] + acetoacetate [extracellular space] <=> H+ [cytosol] + acetoacetate [cytosol]
   Genes: Slc16a1 or Slc16a7 or Slc16a8 or Slc16a3 or Slc16a14

659. Acetoacetate/Acetate extracellular transport
   acetoacetate [cytosol] + acetate [extracellular space] <=> acetate [cytosol] + acetoacetate [extracellular space]
   Genes: Slc16a1

660. acetate reversible transport via proton symport
   H+ [extracellular space] + acetate [extracellular space] <=> H+ [cytosol] + acetate [cytosol]
   Genes: Slc16a1 or Slc16a7 or Slc16a8 or Slc16a3 or Slc16a14

661. 2-Hydroxybutyrate/Acetate extracellular transport
   2 hydroxybutyrate c4h7o3 [cytosol] + acetate [extracellular space] <=> acetate [cytosol] + 2 hydroxybutyrate c4h7o3 [extracellular space]
   Genes: Slc16a1

662. 2-hydroxybutyrate cotransport with proton
   H+ [extracellular space] + 2 hydroxybutyrate c4h7o3 [extracellular space] <=> H+ [cytosol] + 2 hydroxybutyrate c4h7o3 [cytosol]
   Genes: Slc16a7 or Slc16a1 or Slc16a3 or Slc16a8

663. 2-Hydroxybutyrate/Acetoacetate extracellular transport
   acetoacetate [cytosol] + 2 hydroxybutyrate c4h7o3 [extracellular space] <=> 2 hydroxybutyrate c4h7o3 [cytosol] + acetoacetate [extracellular space]
   Genes: Slc16a1

664. 2-Hydroxybutyrate/pyruvate extracellular transport
   2 hydroxybutyrate c4h7o3 [cytosol] + pyruvate [extracellular space] <=> pyruvate [cytosol] + 2 hydroxybutyrate c4h7o3 [extracellular space]
   Genes: Slc16a1

665. 2-Hydroxybutyrate/Formate extracellular transport
   2 hydroxybutyrate c4h7o3 [cytosol] + formate [extracellular space] <=> formate [cytosol] + 2 hydroxybutyrate c4h7o3 [extracellular space]
   Genes: Slc16a1

666. 2-Hydroxybutyrate/Propionate extracellular transport
   2 hydroxybutyrate c4h7o3 [cytosol] + propionate (n-c3:0) [extracellular space] <=> 2 hydroxybutyrate c4h7o3 [extracellular space] + propionate (n-c3:0) [cytosol]
   Genes: Slc16a1

667. 2-Hydroxybutyrate/Lactate extracellular transport
   (s)-lactate [extracellular space] + 2 hydroxybutyrate c4h7o3 [cytosol] <=> (s)-lactate [cytosol] + 2 hydroxybutyrate c4h7o3 [extracellular space]
   Genes: Slc16a1

668. 2-Hydroxybutyrate/Butyrate extracellular transport
   2 hydroxybutyrate c4h7o3 [cytosol] + butyrate (n-c4:0) [extracellular space] <=> 2 hydroxybutyrate c4h7o3 [extracellular space] + butyrate (n-c4:0) [cytosol]
   Genes: Slc16a1

669. 2-Hydroxybutyrate/retinoate extracellular transport
   2 hydroxybutyrate c4h7o3 [cytosol] + retinoate [extracellular space] <=> 2 hydroxybutyrate c4h7o3 [extracellular space] + retinoate [cytosol]
   Genes: Slc16a1

670. 2-oxoglutarate/2-hydroxybutyrate extracellular transport
   2 hydroxybutyrate c4h7o3 [cytosol] + 2-oxoglutarate [extracellular space] <=> 2-oxoglutarate [cytosol] + 2 hydroxybutyrate c4h7o3 [extracellular space]
   Genes: Slc16a1

671. 3-hydroxybutyrate/2-hydroxybutyrate extracellular transport
   2 hydroxybutyrate c4h7o3 [cytosol] + (r)-3-hydroxybutanoate [extracellular space] <=> 2 hydroxybutyrate c4h7o3 [extracellular space] + (r)-3-hydroxybutanoate [cytosol]
   Genes: Slc16a1

672. Major Facilitator(MFS) TCDB:2.A.1.13.1
   (r)-3-hydroxybutanoate [cytosol] + pyruvate [extracellular space] <=> pyruvate [cytosol] + (r)-3-hydroxybutanoate [extracellular space]
   Genes: Slc16a1

673. 2-oxoglutarate/3-hydroxybutyrate extracellular transport
   2-oxoglutarate [extracellular space] + (r)-3-hydroxybutanoate [cytosol] <=> 2-oxoglutarate [cytosol] + (r)-3-hydroxybutanoate [extracellular space]
   Genes: Slc16a1

674. Transport of Homovanillate by Oat3
   homovanillate [cytosol] + 2-oxoglutarate [extracellular space] <=> 2-oxoglutarate [cytosol] + homovanillate [extracellular space]
   Genes: Slc22a8

675. Major Facilitator(MFS) TCDB:2.A.1.13.1
   2-oxoglutarate [cytosol] + pyruvate [extracellular space] <=> pyruvate [cytosol] + 2-oxoglutarate [extracellular space]
   Genes: Slc16a1

676. Oxoglutarate active transport
   sodium [extracellular space] + 2-oxoglutarate [extracellular space] => 2-oxoglutarate [cytosol] + sodium [cytosol]
   Genes: Slc25a19 or Slc25a21

677. 2-oxoglutarate/Acetate extracellular transport
   acetate [cytosol] + 2-oxoglutarate [extracellular space] <=> 2-oxoglutarate [cytosol] + acetate [extracellular space]
   Genes: Slc16a1

678. Major Facilitator(MFS) TCDB:2.A.1.13.1
   acetate [cytosol] + pyruvate [extracellular space] <=> pyruvate [cytosol] + acetate [extracellular space]
   Genes: Slc16a1

679. Acetate/formate extracellular transport
   formate [cytosol] + acetate [extracellular space] <=> acetate [cytosol] + formate [extracellular space]
   Genes: Slc16a1

680. Acetate/Propionate extracellular transport
   acetate [extracellular space] + propionate (n-c3:0) [cytosol] <=> acetate [cytosol] + propionate (n-c3:0) [extracellular space]
   Genes: Slc16a1

681. Acetate/Lactate extracellular transport
   (s)-lactate [cytosol] + acetate [extracellular space] <=> acetate [cytosol] + (s)-lactate [extracellular space]
   Genes: Slc16a1

682. Acetate/Butyrate extracellular transport
   acetate [extracellular space] + butyrate (n-c4:0) [cytosol] <=> acetate [cytosol] + butyrate (n-c4:0) [extracellular space]
   Genes: Slc16a1

683. Acetate/retinoate extracellular transport
   acetate [extracellular space] + retinoate [cytosol] <=> acetate [cytosol] + retinoate [extracellular space]
   Genes: Slc16a1

684. Acetate/3-hydroxybutyrate extracellular transport
   acetate [extracellular space] + (r)-3-hydroxybutanoate [cytosol] <=> acetate [cytosol] + (r)-3-hydroxybutanoate [extracellular space]
   Genes: Slc16a1

685. Formate/3-hydroxybutyrate extracellular transport
   (r)-3-hydroxybutanoate [cytosol] + formate [extracellular space] <=> formate [cytosol] + (r)-3-hydroxybutanoate [extracellular space]
   Genes: Slc16a1

686. Major Facilitator(MFS) TCDB:2.A.1.13.1
   (r)-3-hydroxybutanoate [cytosol] + propionate (n-c3:0) [extracellular space] <=> (r)-3-hydroxybutanoate [extracellular space] + propionate (n-c3:0) [cytosol]
   Genes: Slc16a1

687. 3-hydroxybutyrate/Acetoacetate extracellular transport
   acetoacetate [extracellular space] + (r)-3-hydroxybutanoate [cytosol] <=> acetoacetate [cytosol] + (r)-3-hydroxybutanoate [extracellular space]
   Genes: Slc16a1

688. Acetoacetate/formate extracellular transport
   acetoacetate [cytosol] + formate [extracellular space] <=> formate [cytosol] + acetoacetate [extracellular space]
   Genes: Slc16a1

689. Acetoacetate/Pyruvate extracellular transport
   acetoacetate [cytosol] + propionate (n-c3:0) [extracellular space] <=> acetoacetate [extracellular space] + propionate (n-c3:0) [cytosol]
   Genes: Slc16a1

690. Acetoacetate/lactate extracellular transport
   acetoacetate [cytosol] + (s)-lactate [extracellular space] <=> (s)-lactate [cytosol] + acetoacetate [extracellular space]
   Genes: Slc16a1

691. Acetoacetate/retinoate extracellular transport
   acetoacetate [cytosol] + retinoate [extracellular space] <=> acetoacetate [extracellular space] + retinoate [cytosol]
   Genes: Slc16a1

692. 2-oxoglutarate/Acetoacetate extracellular transport
   acetoacetate [cytosol] + 2-oxoglutarate [extracellular space] <=> 2-oxoglutarate [cytosol] + acetoacetate [extracellular space]
   Genes: Slc16a1

693. Butyrate/Acetoacetate extracellular transport
   acetoacetate [extracellular space] + butyrate (n-c4:0) [cytosol] <=> acetoacetate [cytosol] + butyrate (n-c4:0) [extracellular space]
   Genes: Slc16a1

694. Butyrate transport via proton symport, reversible
   H+ [extracellular space] + butyrate (n-c4:0) [extracellular space] <=> H+ [cytosol] + butyrate (n-c4:0) [cytosol]
   Genes: Slc16a1

695. HMR_0155
   butyrate (n-c4:0) [extracellular space] <=> butyrate (n-c4:0) [cytosol]
   Genes: Slc27a6 or Fabp3 or Slc27a1 or Cd36 or Slc27a3 or LOC100754451 or Fabp1 or Fabp7 or Fabp5 or Slc27a4 or Fabp6 or Fabp4 or Fabp12 or Fabp9

696. Major Facilitator(MFS) TCDB:2.A.1.13.1
   butyrate (n-c4:0) [cytosol] + pyruvate [extracellular space] <=> pyruvate [cytosol] + butyrate (n-c4:0) [extracellular space]
   Genes: Slc16a1

697. 2-oxoglutarate/Butyrate extracellular transport
   2-oxoglutarate [extracellular space] + butyrate (n-c4:0) [cytosol] <=> 2-oxoglutarate [cytosol] + butyrate (n-c4:0) [extracellular space]
   Genes: Slc16a1

698. 2-oxoglutarate/Formate extracellular transport
   formate [cytosol] + 2-oxoglutarate [extracellular space] <=> 2-oxoglutarate [cytosol] + formate [extracellular space]
   Genes: Slc16a1

699. 2-oxoglutarate/Propionate extracellular transport
   2-oxoglutarate [extracellular space] + propionate (n-c3:0) [cytosol] <=> 2-oxoglutarate [cytosol] + propionate (n-c3:0) [extracellular space]
   Genes: Slc16a1

700. 2-oxoglutarate/Lactate extracellular transport
   (s)-lactate [cytosol] + 2-oxoglutarate [extracellular space] <=> 2-oxoglutarate [cytosol] + (s)-lactate [extracellular space]
   Genes: Slc16a1

701. 2-oxoglutarate/retinoate extracellular transport
   2-oxoglutarate [extracellular space] + retinoate [cytosol] <=> 2-oxoglutarate [cytosol] + retinoate [extracellular space]
   Genes: Slc16a1

702. Major Facilitator(MFS) TCDB:2.A.1.13.1
   retinoate [cytosol] + pyruvate [extracellular space] <=> pyruvate [cytosol] + retinoate [extracellular space]
   Genes: Slc16a1

703. Major Facilitator (Mfs) Tcdb:2.A.1.13.1
   formate [cytosol] + pyruvate [extracellular space] <=> pyruvate [cytosol] + formate [extracellular space]
   Genes: Slc16a1

704. Formate/Propionate extracellular transport
   formate [extracellular space] + propionate (n-c3:0) [cytosol] <=> formate [cytosol] + propionate (n-c3:0) [extracellular space]
   Genes: Slc16a1

705. Formate/Lactate extracellular transport
   (s)-lactate [cytosol] + formate [extracellular space] <=> formate [cytosol] + (s)-lactate [extracellular space]
   Genes: Slc16a1

706. Formate/Butyrate extracellular transport
   butyrate (n-c4:0) [cytosol] + formate [extracellular space] <=> formate [cytosol] + butyrate (n-c4:0) [extracellular space]
   Genes: Slc16a1

707. Major Facilitator(MFS) TCDB:2.A.1.13.1
   butyrate (n-c4:0) [cytosol] + propionate (n-c3:0) [extracellular space] <=> butyrate (n-c4:0) [extracellular space] + propionate (n-c3:0) [cytosol]
   Genes: Slc16a1

708. Butyrate/Acetoacetate extracellular transport
   (s)-lactate [extracellular space] + butyrate (n-c4:0) [cytosol] <=> (s)-lactate [cytosol] + butyrate (n-c4:0) [extracellular space]
   Genes: Slc16a1

709. Butyrate/retinoate extracellular transport
   butyrate (n-c4:0) [extracellular space] + retinoate [cytosol] <=> butyrate (n-c4:0) [cytosol] + retinoate [extracellular space]
   Genes: Slc16a1

710. Butyrate/3-hydroxybutyrate extracellular transport
   (r)-3-hydroxybutanoate [cytosol] + butyrate (n-c4:0) [extracellular space] <=> (r)-3-hydroxybutanoate [extracellular space] + butyrate (n-c4:0) [cytosol]
   Genes: Slc16a1

711. 3-hydroxybutyrate/lactate extracellular transport
   (s)-lactate [extracellular space] + (r)-3-hydroxybutanoate [cytosol] <=> (s)-lactate [cytosol] + (r)-3-hydroxybutanoate [extracellular space]
   Genes: Slc16a1

712. 3-hydroxybutyrate/retinoate extracellular transport
   (r)-3-hydroxybutanoate [cytosol] + retinoate [extracellular space] <=> (r)-3-hydroxybutanoate [extracellular space] + retinoate [cytosol]
   Genes: Slc16a1

713. Formate/retinoate extracellular transport
   formate [extracellular space] + retinoate [cytosol] <=> formate [cytosol] + retinoate [extracellular space]
   Genes: Slc16a1

714. Major Facilitator(MFS) TCDB:2.A.1.13.1
   retinoate [cytosol] + propionate (n-c3:0) [extracellular space] <=> propionate (n-c3:0) [cytosol] + retinoate [extracellular space]
   Genes: Slc16a1

715. Major Facilitator(MFS) TCDB:2.A.1.13.1
   propionate (n-c3:0) [cytosol] + pyruvate [extracellular space] <=> pyruvate [cytosol] + propionate (n-c3:0) [extracellular space]
   Genes: Slc16a1

716. Major Facilitator(MFS) TCDB:2.A.1.13.1
   (s)-lactate [cytosol] + propionate (n-c3:0) [extracellular space] <=> (s)-lactate [extracellular space] + propionate (n-c3:0) [cytosol]
   Genes: Slc16a1

717. L-lactate reversible transport via proton symport
   H+ [extracellular space] + (s)-lactate [extracellular space] <=> H+ [cytosol] + (s)-lactate [cytosol]
   Genes: Slc16a7 or Slc16a8 or Slc16a1 or Slc16a3 or Bsg

718. Major Facilitator(MFS) TCDB:2.A.1.13.1
   (s)-lactate [cytosol] + pyruvate [extracellular space] <=> pyruvate [cytosol] + (s)-lactate [extracellular space]
   Genes: Slc16a1

719. Lactate/retinoate extracellular transport
   (s)-lactate [extracellular space] + retinoate [cytosol] <=> (s)-lactate [cytosol] + retinoate [extracellular space]
   Genes: Slc16a1

720. transport of ubiquinol into lymph
   ubiquinol-10 [cytosol] <=> ubiquinol-10 [extracellular space]

721. Organic anion transporter 5 Utilized transport
   prostaglandin a2 [extracellular space] <=> prostaglandin a2 [cytosol]
   Genes: LOC100758921

722. sulfate transport via oxalate countertransport (2:1)
   oxalate [cytosol] + 2 sulfate [extracellular space] => 2 sulfate [cytosol] + oxalate [extracellular space]
   Genes: Slc26a6 or Slc26a1 or Slc26a2

723. Export Mediated by ATP Binding Cassette (ABC) Transporters
   atp c10h12n5o13p3 [cytosol] + h2o [cytosol] + sphingosine 1-phosphate [cytosol] => H+ [cytosol] + phosphate [cytosol] + adp c10h12n5o10p2 [cytosol] + sphingosine 1-phosphate [extracellular space]
   Genes: Abcc1 or Abca1